NAD metabolism in Staphylococcus capitis VCU116
Subsystem of AGORA2 Staphylococcus capitis VCU116, a genome-scale metabolic model of Staphylococcus capitis VCU116, version 2.01. It holds 13 reactions and 13 genes.

1. NAD Kinase, EC 2.7.1.23
   ATP + NAD+ => ADP + H+ + NADP+  (cytosol)
   Genes: SEVCU116_RS09190 or WP_002433188.1
   Rhea 18632; KEGG R00104; MetaNetX MNXR101882

2. NAD kinase (dTTP), EC 2.7.1.23
   dTTP + NAD+ => dTDP + H+ + NADP+  (cytosol)
   Genes: SEVCU116_RS09190 or WP_002433188.1
   MetaNetX MNXR94325

3. nicotinamide-nucleotide adenylyltransferase, EC 2.7.7.1, 2.7.7.18
   ATP + H+ + NMN => NAD+ + Diphosphate  (cytosol)
   Genes: SEVCU116_RS11760
   Rhea 21363; KEGG R00137; MetaNetX MNXR95841

4. NMN phosphatase, EC 3.1.3.2
   ADP + H+ + NMN => ATP + N-Ribosylnicotinamide  (cytosol)
   Genes: SEVCU116_RS07020
   MetaNetX MNXR4644

5. Purine-Nucleoside Phosphorylase, EC 2.4.2.-, 2.4.2.1
   phosphate + N-Ribosylnicotinamide <=> H+ + Nicotinamide + alpha-D-Ribose 1-phosphate  (cytosol)
   Genes: SEVCU116_RS05110 or WP_002469803.1
   KEGG R02294; MetaNetX MNXR103048

6. nicotinamidase, EC 3.5.1.19
   H2O + Nicotinamide => Nicotinate + Ammonium  (cytosol)
   Genes: SEVCU116_RS03585
   MetaNetX MNXR83458

7. NAPRTase, EC 2.4.2.11
   H+ + Nicotinate + 5-Phospho-alpha-D-ribose 1-diphosphate => Nicotinate D-ribonucleotide + Diphosphate  (cytosol)
   Genes: WP_002435958.1 or SEVCU116_RS03565
   MetaNetX MNXR101910

8. Nicotinate-Nucleotide Adenylyltransferase, EC 2.7.7.1, 2.7.7.18
   ATP + H+ + Nicotinate D-ribonucleotide => Deamino-NAD+ + Diphosphate  (cytosol)
   Genes: 904334.4.2325.peg
   Rhea 22863; KEGG R03005; MetaNetX MNXR101978

9. NAD synthase (nh3), EC 6.3.1.5, 6.3.5.1
   ATP + Deamino-NAD+ + Ammonium => AMP + H+ + NAD+ + Diphosphate  (cytosol)
   Genes: 904334.4.706.peg
   Rhea 21191; KEGG R00189; MetaNetX MNXR101897

10. NAD Synthase (Glutamine-Hydrolysing), EC 6.3.5.1
   ATP + Deamino-NAD+ + L-glutamine + H2O => AMP + L-glutamate + H+ + NAD+ + Diphosphate  (cytosol)
   Genes: WP_002435433.1
   Rhea 24387; KEGG R00257; MetaNetX MNXR97678

11. Nicotinate-nucleotide dimethylbenzimidazole phosphoribosyltransferase, EC 2.4.2.21
   5,6-Dimethylbenzimidazole + Nicotinate D-ribonucleotide => N1-(5-Phospho-alpha-D-ribosyl)-5,6-dimethylbenzimidazole + H+ + Nicotinate  (cytosol)
   MetaNetX MNXR3837

12. nucleotide phosphatase, EC 2.4.2.1
   H+ + Nicotinate + alpha-D-Ribose 1-phosphate <=> Nicotinate D-ribonucleoside + phosphate  (cytosol)
   Genes: SEVCU116_RS05110 or WP_002469803.1
   MetaNetX MNXR3856

13. Nicotinate D-Ribonucleotide Phosphohydrolase, EC 3.1.3.-, 3.1.3.5
   H2O + Nicotinate D-ribonucleotide => Nicotinate D-ribonucleoside + phosphate  (cytosol)
   Genes: SEVCU116_RS08655
   Rhea 30938; KEGG R03346; MetaNetX MNXR102027

Genes: SEVCU116_RS09190, WP_002433188.1, 904334.4.706.peg, WP_002435433.1, WP_002435958.1, SEVCU116_RS03565, SEVCU116_RS11760, SEVCU116_RS07020, SEVCU116_RS03585, 904334.4.2325.peg, SEVCU116_RS05110, WP_002469803.1, SEVCU116_RS08655